2-Oxocarboxylic acid metabolism - Salmonella enterica subsp. enterica serovar Bovismorbificans
KEGG pathway senb01210
Organism: Salmonella enterica subsp. enterica serovar Bovismorbificans (Prokaryotes > Bacteria > Enterobacteria > Salmonella)
Derived from the reference map by orthology, which does not show that the pathway is active here.
Class: Pathway map

## Valine/isoleucine biosynthesis, pyruvate => valine / 2-oxobutanoate => isoleucine (module M00019, complete in this genome)
Step 1: Pyruvate => (S)-2-Acetolactate. (S)-2-Acetolactate + CO2 <=> 2 Pyruvate (R00226, EC 2.2.1.6). Catalysed by acetolactate synthase I/II/III large subunit: ilvB (BN855_1220), ilvB2 (BN855_38880), ilvG (BN855_39800); acetolactate synthase I/III small subunit: ilvH (BN855_1230), ilvN (BN855_38870); acetolactate synthase II small subunit: ilvM (BN855_39810).
Step 2: (S)-2-Acetolactate <=> 3-Hydroxy-3-methyl-2-oxobutanoic acid (R05071, EC 1.1.1.86). Catalysed by ketol-acid reductoisomerase: ilvC (BN855_39880).
Step 3: 3-Hydroxy-3-methyl-2-oxobutanoic acid => (R)-2,3-Dihydroxy-3-methylbutanoate. (R)-2,3-Dihydroxy-3-methylbutanoate + NADP+ <=> 3-Hydroxy-3-methyl-2-oxobutanoic acid + NADPH + H+ (R04440, EC 1.1.1.86). Catalysed by ketol-acid reductoisomerase: ilvC.
* Alternative to steps 2-3: (S)-2-Acetolactate => (R)-2,3-Dihydroxy-3-methylbutanoate. (R)-2,3-Dihydroxy-3-methylbutanoate + NADP+ <=> (S)-2-Acetolactate + NADPH + H+ (R04439, EC 1.1.1.86). Catalysed by ketol-acid reductoisomerase: ilvC.
Step 4: (R)-2,3-Dihydroxy-3-methylbutanoate => 3-Methyl-2-oxobutanoic acid. (R)-2,3-Dihydroxy-3-methylbutanoate <=> 3-Methyl-2-oxobutanoic acid + H2O (R04441, EC 4.2.1.9). Catalysed by dihydroxy-acid dehydratase: BN855_36040, ilvD (BN855_39830).
Step 5: 3-Methyl-2-oxobutanoic acid <=> L-Valine. L-Valine + 2-Oxoglutarate <=> 3-Methyl-2-oxobutanoic acid + L-Glutamate (R01214, EC 2.6.1.42). Catalysed by branched-chain amino acid aminotransferase: BN855_39820.
Step 6: New starting compound: 2-Oxobutanoate => (S)-2-Aceto-2-hydroxybutanoate. Pyruvate + 2-Oxobutanoate <=> (S)-2-Aceto-2-hydroxybutanoate + CO2 (R08648, EC 2.2.1.6). Catalysed by acetolactate synthase I/II/III large subunit: ilvB, ilvB2, ilvG; acetolactate synthase I/III small subunit: ilvH, ilvN; acetolactate synthase II small subunit: ilvM.
Step 7: (S)-2-Aceto-2-hydroxybutanoate <=> (R)-3-Hydroxy-3-methyl-2-oxopentanoate (R05069, EC 1.1.1.86). Catalysed by ketol-acid reductoisomerase: ilvC.
Step 8: (R)-3-Hydroxy-3-methyl-2-oxopentanoate => (R)-2,3-Dihydroxy-3-methylpentanoate. (R)-2,3-Dihydroxy-3-methylpentanoate + NADP+ <=> (R)-3-Hydroxy-3-methyl-2-oxopentanoate + NADPH + H+ (R05068, EC 1.1.1.86). Catalysed by ketol-acid reductoisomerase: ilvC.
Step 9: (R)-2,3-Dihydroxy-3-methylpentanoate => (S)-3-Methyl-2-oxopentanoic acid. (R)-2,3-Dihydroxy-3-methylpentanoate <=> (S)-3-Methyl-2-oxopentanoic acid + H2O (R05070, EC 4.2.1.9). Catalysed by dihydroxy-acid dehydratase: BN855_36040, ilvD.
Step 10: (S)-3-Methyl-2-oxopentanoic acid <=> L-Isoleucine. L-Isoleucine + 2-Oxoglutarate <=> (S)-3-Methyl-2-oxopentanoic acid + L-Glutamate (R02199, EC 2.6.1.42). Catalysed by branched-chain amino acid aminotransferase: BN855_39820.

## Citrate cycle, first carbon oxidation, oxaloacetate => 2-oxoglutarate (module M00010, complete in this genome)
Step 1: Oxaloacetate + Acetyl-CoA => Citrate. Citrate + CoA <=> Acetyl-CoA + H2O + Oxaloacetate (R00351, EC 2.3.3.1, 2.3.3.5). Catalysed by citrate synthase: gltA (BN855_7050); 2-methylcitrate synthase: prpC (BN855_3610).
Step 2: Citrate => Isocitrate. Citrate <=> cis-Aconitate + H2O (R01325, EC 4.2.1.3). Catalysed by aconitate hydratase 2 / 2-methylisocitrate dehydratase: acnB (BN855_1690); aconitate hydratase A / 2-methylisocitrate dehydratase: acnA (BN855_17640). Then: Isocitrate <=> cis-Aconitate + H2O (R01900, EC 4.2.1.3). Catalysed by aconitate hydratase 2 / 2-methylisocitrate dehydratase: acnB; aconitate hydratase A / 2-methylisocitrate dehydratase: acnA. Alternatively: Citrate <=> Isocitrate (R01324, EC 4.2.1.3). Catalysed by aconitate hydratase 2 / 2-methylisocitrate dehydratase: acnB; aconitate hydratase A / 2-methylisocitrate dehydratase: acnA.
Step 3: Isocitrate => 2-Oxoglutarate. Isocitrate + NADP+ <=> Oxalosuccinate + NADPH + H+ (R01899, EC 1.1.1.42). Catalysed by isocitrate dehydrogenase: BN855_12640. Then: Oxalosuccinate <=> 2-Oxoglutarate + CO2 (R00268, EC 1.1.1.42). Catalysed by isocitrate dehydrogenase: BN855_12640. Alternatively: Isocitrate + NADP+ <=> 2-Oxoglutarate + CO2 + NADPH + H+ (R00267, EC 1.1.1.42). Catalysed by isocitrate dehydrogenase: BN855_12640.

## Ornithine biosynthesis, glutamate => ornithine (module M00028, complete in this genome)
Step 1: L-Glutamate => N-Acetyl-L-glutamate. Acetyl-CoA + L-Glutamate <=> CoA + N-Acetyl-L-glutamate (R00259, EC 2.3.1.1). Catalysed by amino-acid N-acetyltransferase: argA (BN855_30520).
Step 2: N-Acetyl-L-glutamate => N-Acetyl-L-glutamate 5-phosphate. ATP + N-Acetyl-L-glutamate <=> ADP + N-Acetyl-L-glutamate 5-phosphate (R02649, EC 2.7.2.8). Catalysed by acetylglutamate kinase: argB (BN855_42000).
Step 3: N-Acetyl-L-glutamate 5-phosphate => N-Acetyl-L-glutamate 5-semialdehyde. N-Acetyl-L-glutamate 5-semialdehyde + Orthophosphate + NADP+ <=> N-Acetyl-L-glutamate 5-phosphate + NADPH + H+ (R03443, EC 1.2.1.38). Catalysed by N-acetyl-gamma-glutamyl-phosphate reductase: argC (BN855_41990).
Step 4: N-Acetyl-L-glutamate 5-semialdehyde => N-Acetylornithine. N-Acetylornithine + 2-Oxoglutarate <=> N-Acetyl-L-glutamate 5-semialdehyde + L-Glutamate (R02283, EC 2.6.1.11). Catalysed by acetylornithine/N-succinyldiaminopimelate aminotransferase: BN855_35470.
Step 5: N-Acetylornithine => L-Ornithine. N-Acetylornithine + H2O <=> Acetate + L-Ornithine (R00669, EC 3.5.1.16). Catalysed by acetylornithine deacetylase: argE (BN855_41980).

## Leucine biosynthesis, 2-oxoisovalerate => 2-oxoisocaproate (module M00432, complete in this genome)
Step 1: 3-Methyl-2-oxobutanoic acid + Acetyl-CoA => alpha-Isopropylmalate. alpha-Isopropylmalate + CoA <=> Acetyl-CoA + 3-Methyl-2-oxobutanoic acid + H2O (R01213, EC 2.3.3.13). Catalysed by 2-isopropylmalate synthase: leuA (BN855_1190).
Step 2: alpha-Isopropylmalate => (2R,3S)-3-Isopropylmalate. alpha-Isopropylmalate <=> 2-Isopropylmaleate + H2O (R03968, EC 4.2.1.33). Catalysed by 3-isopropylmalate/(R)-2-methylmalate dehydratase large subunit: leuC (BN855_1170), leuC2 (BN855_3210); 3-isopropylmalate/(R)-2-methylmalate dehydratase small subunit: leuD (BN855_1160), leuD2 (BN855_3220). Then: (2R,3S)-3-Isopropylmalate <=> 2-Isopropylmaleate + H2O (R04001, EC 4.2.1.33). Catalysed by 3-isopropylmalate/(R)-2-methylmalate dehydratase large subunit: leuC, leuC2; 3-isopropylmalate/(R)-2-methylmalate dehydratase small subunit: leuD, leuD2.
Step 3: (2R,3S)-3-Isopropylmalate => 4-Methyl-2-oxopentanoate. (2R,3S)-3-Isopropylmalate + NAD+ <=> (2S)-2-Isopropyl-3-oxosuccinate + NADH + H+ (R04426, EC 1.1.1.85). Catalysed by 3-isopropylmalate dehydrogenase: leuB (BN855_1180). Then: 4-Methyl-2-oxopentanoate + CO2 <=> (2S)-2-Isopropyl-3-oxosuccinate (R01652). Non-enzymatic.

## Pyruvate oxidation, pyruvate => acetyl-CoA (module M00307, complete in this genome)
Step 1: Pyruvate + Thiamin diphosphate => 2-(alpha-Hydroxyethyl)thiamine diphosphate. Pyruvate + Thiamin diphosphate <=> 2-(alpha-Hydroxyethyl)thiamine diphosphate + CO2 (R00014, EC 1.2.4.1, 2.2.1.6). Catalysed by pyruvate dehydrogenase E1 component: aceE (BN855_1620); acetolactate synthase I/II/III large subunit: ilvB, ilvB2, ilvG; acetolactate synthase I/III small subunit: ilvH, ilvN; acetolactate synthase II small subunit: ilvM.
Step 2: 2-(alpha-Hydroxyethyl)thiamine diphosphate + Enzyme N6-(lipoyl)lysine <=> [Dihydrolipoyllysine-residue acetyltransferase] S-acetyldihydrolipoyllysine + Thiamin diphosphate (R03270, EC 1.2.4.1). Catalysed by pyruvate dehydrogenase E1 component: aceE.
Step 3: [Dihydrolipoyllysine-residue acetyltransferase] S-acetyldihydrolipoyllysine => Acetyl-CoA + Enzyme N6-(dihydrolipoyl)lysine. Acetyl-CoA + Enzyme N6-(dihydrolipoyl)lysine <=> CoA + [Dihydrolipoyllysine-residue acetyltransferase] S-acetyldihydrolipoyllysine (R02569, EC 2.3.1.12). Catalysed by pyruvate dehydrogenase E2 component (dihydrolipoyllysine-residue acetyltransferase): aceF (BN855_1630).
* Alternative to steps 1-3: Pyruvate => Acetyl-CoA. Pyruvate + CoA + NAD+ <=> Acetyl-CoA + CO2 + NADH + H+ (R00209, EC 1.2.1.104). Catalysed by pyruvate dehydrogenase E1 component: aceE; dihydrolipoyl dehydrogenase: lpdA (BN855_1640); pyruvate dehydrogenase E2 component (dihydrolipoyllysine-residue acetyltransferase): aceF. Alternatively: 2 Reduced ferredoxin + Acetyl-CoA + CO2 + 2 H+ <=> 2 Oxidized ferredoxin + Pyruvate + CoA (R01196, EC 1.2.7.1). Catalysed by pyruvate-ferredoxin/flavodoxin oxidoreductase: nifJ (BN855_16980). Alternatively: Pyruvate + CoA + Oxidized flavodoxin <=> Acetyl-CoA + CO2 + Reduced flavodoxin (R10866, EC 1.2.8.1). Catalysed by pyruvate-ferredoxin/flavodoxin oxidoreductase: nifJ.
Step 4: Enzyme N6-(dihydrolipoyl)lysine => Enzyme N6-(lipoyl)lysine. Enzyme N6-(dihydrolipoyl)lysine + NAD+ <=> Enzyme N6-(lipoyl)lysine + NADH + H+ (R07618, EC 1.8.1.4). Catalysed by dihydrolipoyl dehydrogenase: lpdA.

## Isoleucine biosynthesis, pyruvate => 2-oxobutanoate (module M00535, partly present)
Step 1: Pyruvate => (R)-2-Methylmalate. Reaction R07399. No gene is listed for this step.
Step 2: (R)-2-Methylmalate => 2-Methylmaleate. (R)-2-Methylmalate <=> 2-Methylmaleate + H2O (R03896, EC 4.2.1.35). Catalysed by 3-isopropylmalate/(R)-2-methylmalate dehydratase large subunit: leuC, leuC2; 3-isopropylmalate/(R)-2-methylmalate dehydratase small subunit: leuD, leuD2.
Step 3: 2-Methylmaleate => D-erythro-3-Methylmalate. 2-Methylmaleate + H2O <=> D-erythro-3-Methylmalate (R03898, EC 4.2.1.35). Catalysed by 3-isopropylmalate/(R)-2-methylmalate dehydratase large subunit: leuC, leuC2; 3-isopropylmalate/(R)-2-methylmalate dehydratase small subunit: leuD, leuD2.
Step 4: D-erythro-3-Methylmalate => 2-Oxobutanoate. 2-Oxobutanoate + CO2 + NADH + H+ <=> D-erythro-3-Methylmalate + NAD+ (R00994, EC 1.1.1.85). Catalysed by 3-isopropylmalate dehydrogenase: leuB.

## Further reactions
* L-Aspartate => 4-Phospho-L-aspartate. ATP + L-Aspartate <=> ADP + 4-Phospho-L-aspartate (R00480, EC 2.7.2.4). Catalysed by aspartate kinase: lysC (BN855_42880).
* 4-Phospho-L-aspartate => L-Aspartate 4-semialdehyde. L-Aspartate 4-semialdehyde + Orthophosphate + NADP+ <=> 4-Phospho-L-aspartate + NADPH + H+ (R02291, EC 1.2.1.11). Catalysed by aspartate-semialdehyde dehydrogenase: asd (BN855_36120).
* 2-Oxoglutarate <=> L-Glutamate. L-Alanine + 2-Oxoglutarate <=> Pyruvate + L-Glutamate (R00258, EC 2.6.1.2). Catalysed by alanine-synthesizing transaminase: BN855_24130.
* Links 2-Oxoglutarate + L-Phenylalanine and L-Glutamate + Phenylpyruvate. L-Phenylalanine + 2-Oxoglutarate <=> Phenylpyruvate + L-Glutamate (R00694, EC 2.6.1.1). Catalysed by aspartate aminotransferase: aspC (BN855_9400).
* Links 2-Oxoglutarate + L-Tyrosine and L-Glutamate + 3-(4-Hydroxyphenyl)pyruvate. L-Tyrosine + 2-Oxoglutarate <=> 3-(4-Hydroxyphenyl)pyruvate + L-Glutamate (R00734, EC 2.6.1.1). Catalysed by aspartate aminotransferase: aspC.
* 2-Oxoglutarate => Succinyl-CoA. 2-Oxoglutarate + CoA + NAD+ <=> Succinyl-CoA + CO2 + NADH + H+ (R08549, EC 1.2.1.105). Catalysed by 2-oxoglutarate dehydrogenase E1 component: BN855_7110; dihydrolipoyl dehydrogenase: lpdA; 2-oxoglutarate dehydrogenase E2 component (dihydrolipoamide succinyltransferase): sucB (BN855_7120).
* 2-Oxoadipate => Glutaryl-CoA. 2-Oxoadipate + CoA + NAD+ <=> Glutaryl-CoA + CO2 + NADH + H+ (R01933, EC 1.2.1.-). Catalysed by dihydrolipoyl dehydrogenase: lpdA; 2-oxoglutarate dehydrogenase E2 component (dihydrolipoamide succinyltransferase): sucB.
* 3-Methyl-2-oxobutanoic acid => 2-Methylpropanoyl-CoA. 3-Methyl-2-oxobutanoic acid + CoA + NAD+ <=> 2-Methylpropanoyl-CoA + CO2 + NADH + H+ (R01210, EC 1.2.1.25). Catalysed by dihydrolipoyl dehydrogenase: lpdA.
* 2-Oxobutanoate <=> (S)-2-Aminobutanoate. (S)-2-Aminobutanoate + 2-Oxoglutarate <=> 2-Oxobutanoate + L-Glutamate (R10991, EC 2.6.1.42). Catalysed by branched-chain amino acid aminotransferase: BN855_39820.
* (S)-3-Methyl-2-oxopentanoic acid => (S)-2-Methylbutanoyl-CoA. (S)-3-Methyl-2-oxopentanoic acid + CoA + NAD+ <=> (S)-2-Methylbutanoyl-CoA + CO2 + NADH + H+ (R03171, EC 1.2.1.25). Catalysed by dihydrolipoyl dehydrogenase: lpdA.
* Oxaloacetate <=> L-Aspartate. L-Aspartate + 2-Oxoglutarate <=> Oxaloacetate + L-Glutamate (R00355, EC 2.6.1.1). Catalysed by aspartate aminotransferase: aspC.
* alpha-Isopropylmalate => (2R,3S)-3-Isopropylmalate. (2R,3S)-3-Isopropylmalate <=> alpha-Isopropylmalate (R10170, EC 4.2.1.33). Catalysed by 3-isopropylmalate/(R)-2-methylmalate dehydratase large subunit: leuC, leuC2; 3-isopropylmalate/(R)-2-methylmalate dehydratase small subunit: leuD, leuD2.
* (2R,3S)-3-Isopropylmalate => 4-Methyl-2-oxopentanoate. (2R,3S)-3-Isopropylmalate + NAD+ <=> 4-Methyl-2-oxopentanoate + CO2 + NADH + H+ (R10052, EC 1.1.1.85). Catalysed by 3-isopropylmalate dehydrogenase: leuB.
* 4-Methyl-2-oxopentanoate <=> L-Leucine. L-Leucine + 2-Oxoglutarate <=> 4-Methyl-2-oxopentanoate + L-Glutamate (R01090, EC 2.6.1.42). Catalysed by branched-chain amino acid aminotransferase: BN855_39820.
* 4-Methyl-2-oxopentanoate => 3-Methylbutanoyl-CoA. 4-Methyl-2-oxopentanoate + CoA + NAD+ <=> 3-Methylbutanoyl-CoA + CO2 + NADH + H+ (R01651, EC 1.2.1.25). Catalysed by dihydrolipoyl dehydrogenase: lpdA.
* 2-(2'-Methylthio)ethylmalic acid <=> 3-(2'-Methylthio)ethylmalic acid (R08620, EC 4.2.1.170). Catalysed by 3-isopropylmalate/(R)-2-methylmalate dehydratase large subunit: leuC, leuC2.
* Links 2-Oxo-5-methylthiopentanoic acid and Homomethionine. 2-Oxo-5-methylthiopentanoic acid + L-Amino acid <=> Homomethionine + 2-Oxo acid (R08622, EC 2.6.1.-). Catalysed by branched-chain amino acid aminotransferase: BN855_39820.
* 2-(3'-Methylthio)propylmalic acid <=> 3-(3'-Methylthio)propylmalic acid (R08624, EC 4.2.1.170). Catalysed by 3-isopropylmalate/(R)-2-methylmalate dehydratase large subunit: leuC, leuC2.
* Links 2-Oxo-6-methylthiohexanoic acid and Dihomomethionine. 2-Oxo-6-methylthiohexanoic acid + L-Amino acid <=> Dihomomethionine + 2-Oxo acid (R08626, EC 2.6.1.-). Catalysed by branched-chain amino acid aminotransferase: BN855_39820.
* 2-(4'-Methylthio)butylmalic acid <=> 3-(4'-Methylthio)butylmalic acid (R08628, EC 4.2.1.170). Catalysed by 3-isopropylmalate/(R)-2-methylmalate dehydratase large subunit: leuC, leuC2.
* 2-(5'-Methylthio)pentylmalic acid <=> 3-(5'-Methylthio)pentylmalic acid (R08634, EC 4.2.1.170). Catalysed by 3-isopropylmalate/(R)-2-methylmalate dehydratase large subunit: leuC, leuC2.
* 2-(6'-Methylthio)hexylmalic acid <=> 3-(6'-Methylthio)hexylmalic acid (R08641, EC 4.2.1.170). Catalysed by 3-isopropylmalate/(R)-2-methylmalate dehydratase large subunit: leuC, leuC2.
* 2-(7'-Methylthio)heptylmalic acid <=> 3-(7'-Methylthio)heptylmalic acid (R08645, EC 4.2.1.170). Catalysed by 3-isopropylmalate/(R)-2-methylmalate dehydratase large subunit: leuC, leuC2.

## Modules complete in this genome
* Valine/isoleucine biosynthesis, pyruvate => valine / 2-oxobutanoate => isoleucine (M00019)
* Ornithine biosynthesis, glutamate => ornithine (M00028)
* Citrate cycle, first carbon oxidation, oxaloacetate => 2-oxoglutarate (M00010)
* Citrate cycle, second carbon oxidation, 2-oxoglutarate => oxaloacetate (M00011)
* Leucine biosynthesis, 2-oxoisovalerate => 2-oxoisocaproate (M00432)
* Pyruvate oxidation, pyruvate => acetyl-CoA (M00307)
